PRPP synthesis in an organism or community that the file does not name
Subsystem of Model Exported from COBRA Toolbox (emilpaulitz/PCM), a genome-scale metabolic model of an organism or community that the file does not name. It holds 4 reactions and 4 genes.

reaction | equation | compartment | EC | gene rule | PMID
R5P diphosphokinase | Adenosine 5-triphosphate + D-Ribose 5-phosphate → Adenosine 5-monophosphate + H+, proton + 5-Phosphoribosyl 1-pyrophosphate | chloroplast | 2.7.6.1 | ATJea_1G19590 | -
R5P diphosphokinase | Adenosine 5-triphosphate + D-Ribose 5-phosphate → Adenosine 5-monophosphate + H+, proton + 5-Phosphoribosyl 1-pyrophosphate | chloroplast | 2.7.6.1 | ATJea_1G38890 | -
R5P diphosphokinase | Adenosine 5-triphosphate + D-Ribose 5-phosphate → Adenosine 5-monophosphate + H+, proton + 5-Phosphoribosyl 1-pyrophosphate | chloroplast | 2.7.6.1 | ATJea_2G34440 | -
R5P diphosphokinase | Adenosine 5-triphosphate + D-Ribose 5-phosphate → Adenosine 5-monophosphate + H+, proton + 5-Phosphoribosyl 1-pyrophosphate | chloroplast | 2.7.6.1 | ATJea_2G43540 | -